One subsystem of Path2Models BMID000000141505, a genome-scale metabolic model of Citrobacter koseri (strain ATCC BAA-895 / CDC 4225-83 / SGSC4696): 38 reactions and 66 genes.
The model assigns no subsystems; reactions are grouped by the KEGG pathway of their KEGG reaction, so a group may be only a fragment of its pathway. Arrows are two-way because the pipeline did not curate directions.

1. L-serine hydro-lyase (adding homocysteine; L-cystathionine-forming), EC 4.2.1.22
   H2O + L-cystathionine dizwitterion <=> homocysteine zwitterion + L-serine  (intracellular)
   Genes: CKO_RS07265 [CKO_01706] or MetaCyc_GJ8L_369_MONOMER or MetaCyc_GJ8L_379_MONOMER
   KEGG R01290

2. Trimethylaminoacetate:L-homosysteine S-methyltransferase, EC 2.1.1.5
   homocysteine zwitterion + betaine <=> N,N-dimethylglycine zwitterion + L-methionine zwitterion  (intracellular)
   Genes: metE [CKO_00171] or CKO_RS06690 [CKO_01563] or mmuM [CKO_02822] or CKO_RS12530 [CKO_02941] or metH [CKO_03902]
   KEGG R02821

3. O-phospho-L-serine phosphohydrolase, EC 3.1.3.2, 3.1.3.26, 3.1.3.3, 3.1.3.8
   H2O + O-phospho-L-serine <=> L-serine + phosphate  (intracellular)
   Genes: serB [CKO_03400] or MetaCyc_GJ8L_3393_MONOMER
   KEGG R00582

4. 5,10-Methylenetetrahydrofolate:glycine hydroxymethyltransferase, EC 2.1.2.1
   (6R)-5,10-methylenetetrahydrofolate + H2O + glycine <=> L-serine + (6S)-5,6,7,8-tetrahydrofolate  (intracellular)
   Genes: glyA [CKO_00237] or gcvT [CKO_04269] or MetaCyc_GJ8L_237_MONOMER or MetaCyc_GJ8L_2207_MONOMER
   KEGG R00945

5. L-serine ammonia-lyase, EC 4.2.1.13, 4.3.1.15, 4.3.1.17, 4.3.1.19
   NH4(+) + pyruvate <=> L-serine  (intracellular)
   Genes: CKO_RS02755 [CKO_00633] or sdaA [CKO_01166] or sdaB [CKO_04154] or tdcG [CKO_04512] or ilvA [CKO_00111] or tdcB [CKO_04517]
   KEGG R00220

6. CDP-diacylglycerol:L-serine 3-phosphatidyltransferase, EC 2.7.8.8
   H(+) + CMP + 3-sn-phosphatidyl-L-serine <=> a CDP-diacylglycerol + L-serine  (intracellular)
   Genes: pssA [CKO_00199] or MetaCyc_GJ8L_199_MONOMER
   KEGG R01800

7. L-serine hydro-lyase [adding 1-C-(indol-3-yl)glycerol 3-phosphate; L-tryptophan and glyceraldehyde-3-phosphate-forming], EC 4.2.1.20
   H2O + D-glyceraldehyde 3-phosphate + L-tryptophan zwitterion <=> L-serine + (1S,2R)-1-C-(indol-3-yl)glycerol 3-phosphate(2-)  (intracellular)
   Genes: trpA [CKO_01336] or trpB [CKO_01337] or MetaCyc_GJ8L_1334_MONOMER
   KEGG R02722

8. L-serine hydro-lyase (adding hydrogen sulfide, L-cysteine-forming), EC 4.2.1.22, 4.4.1.1
   H2O + L-cysteine zwitterion <=> H(+) + L-serine + hydrogen sulfide  (intracellular)
   Genes: CKO_RS07265 [CKO_01706]
   KEGG R00891

9. L-Serine:glyoxylate aminotransferase, EC 2.6.1.45
   L-serine + glyoxylate <=> glycine + 3-hydroxypyruvate  (intracellular)
   Genes: glyA [CKO_00237]
   KEGG R00588

10. L-Allothreonine acetaldehyde-lyase, EC 4.1.2.48, 4.1.2.49, 4.1.2.5
   glycine + acetaldehyde <=> L-allothreonine zwitterion  (intracellular)
   Genes: ltaE [CKO_02211]
   KEGG R06171

11. L-threonine acetaldehyde-lyase (glycine-forming), EC 4.1.2.48, 4.1.2.5
   glycine + acetaldehyde <=> L-threonine zwitterion  (intracellular)
   Genes: ltaE [CKO_02211] or MetaCyc_GJ8L_2207_MONOMER
   KEGG R00751

12. L-threonine ammonia-lyase (2-oxobutanoate-forming), EC 4.3.1.19
   NH4(+) + 2-oxobutanoate <=> L-threonine zwitterion  (intracellular)
   Genes: ilvA [CKO_00111] or tdcB [CKO_04517] or MetaCyc_GJ8L_111_MONOMER or MetaCyc_GJ8L_4503_MONOMER
   KEGG R00996

13. O-phospho-L-homoserine phosphate-lyase (adding water;L-threonine-forming), EC 4.2.3.1, 4.2.99.2
   O-phosphonato-L-homoserine(2-) + H2O <=> L-threonine zwitterion + phosphate  (intracellular)
   Genes: thrC [CKO_03383] or MetaCyc_GJ8L_3376_MONOMER
   KEGG R01466

14. L-threonine:NAD+ oxidoreductase, EC 1.1.1.103
   2 H(+) + NADH(2-) + L-2-amino-3-oxobutanoate <=> L-threonine zwitterion + NAD(+)  (intracellular)
   Genes: tdh [CKO_05076] or MetaCyc_GJ8L_5058_MONOMER
   KEGG R01465

15. p-cumic alcohol:NAD+ oxidoreductase, EC 1.2.1.3, 1.2.1.8
   H2O + betaine aldehyde + NAD(+) <=> 2 H(+) + NADH(2-) + betaine  (intracellular)
   Genes: betB [CKO_02583] or MetaCyc_GJ8L_2576_MONOMER
   KEGG R02565

16. p-Cumic alcohol:NADP+ oxidoreductase, EC 1.2.1.8
   H2O + betaine aldehyde + NADP(+) <=> 2 H(+) + betaine + NADPH  (intracellular)
   Genes: betB [CKO_02583]
   KEGG R02566

17. 3-Phospho-D-glycerate:NAD+ 2-oxidoreductase, EC 1.1.1.95
   H(+) + NADH(2-) + 3-phospho-hydroxypyruvate <=> 3-phospho-D-glycerate + NAD(+)  (intracellular)
   Genes: serA [CKO_04278] or MetaCyc_GJ8L_4264_MONOMER
   KEGG R01513

18. 2-Phospho-D-glycerate 2,3-phosphomutase, EC 5.4.2.1, 5.4.2.4
   3-phospho-D-glycerate <=> 2-phospho-D-glycerate  (intracellular)
   Genes: gpmA [CKO_02381] or gpmB [CKO_03391] or gpmM [CKO_05070] or MetaCyc_GJ8L_2377_MONOMER or MetaCyc_GJ8L_3384_MONOMER or MetaCyc_GJ8L_5052_MONOMER
   KEGG R01518

19. ATP:(R)-glycerate 2-phosphotransferase, EC 2.7.1.165, 2.7.1.31
   H(+) + 2-phospho-D-glycerate + ADP <=> D-glycerate + ATP  (intracellular)
   Genes: MetaCyc_GJ8L_4507_MONOMER
   KEGG R08572

20. ATP:(R)-glycerate 3-phosphotransferase, EC 2.7.1.31
   H(+) + 3-phospho-D-glycerate + ADP <=> D-glycerate + ATP  (intracellular)
   Genes: CKO_RS17725 [CKO_04140] or garK [CKO_04521]
   KEGG R01514

21. D-Glycerate:NAD+ 2-oxidoreductase, EC 1.1.1.26, 1.1.1.29, 1.1.1.79, 1.1.1.81
   H(+) + NADH(2-) + 3-hydroxypyruvate <=> D-glycerate + NAD(+)  (intracellular)
   Genes: ghrA [CKO_02036]
   KEGG R01388

22. D-Glycerate:NADP+ 2-oxidoreductase, EC 1.1.1.79, 1.1.1.81, 1.1.1.92
   H(+) + 3-hydroxypyruvate + NADPH <=> D-glycerate + NADP(+)  (intracellular)
   Genes: ghrA [CKO_02036]
   KEGG R01392

23. L-Aspartate-4-semialdehyde:NADP+ oxidoreductase (phosphorylating), EC 1.2.1.11
   H(+) + 4-phosphonato-L-aspartic acid(2-) + NADPH <=> L-aspartate 4-semialdehyde + NADP(+) + phosphate  (intracellular)
   Genes: asd [CKO_04853] or MetaCyc_GJ8L_4834_MONOMER
   KEGG R02291

24. L-Homoserine:NAD+ oxidoreductase, EC 1.1.1.3
   H(+) + NADH(2-) + L-aspartate 4-semialdehyde <=> L-homoserine zwitterion + NAD(+)  (intracellular)
   Genes: metL [CKO_03054] or thrA [CKO_03385]
   KEGG R01773

25. ATP:L-homoserine O-phosphotransferase, EC 2.7.1.39
   H(+) + O-phosphonato-L-homoserine(2-) + ADP <=> ATP + L-homoserine zwitterion  (intracellular)
   Genes: thrB [CKO_03384] or MetaCyc_GJ8L_3377_MONOMER
   KEGG R01771

26. L-homoserine:NADP+ oxidoreductase, EC 1.1.1.3
   H(+) + L-aspartate 4-semialdehyde + NADPH <=> L-homoserine zwitterion + NADP(+)  (intracellular)
   Genes: metL [CKO_03054] or thrA [CKO_03385] or MetaCyc_GJ8L_3047_MONOMER or MetaCyc_GJ8L_3378_MONOMER
   KEGG R01775

27. R08558, EC 1.1.1.-, 1.1.1.1
   H(+) + betaine aldehyde + NADPH <=> NADP(+) + choline  (intracellular)
   Genes: betA [CKO_02584]
   KEGG R08558

28. choline:acceptor 1-oxidoreductase, EC 1.1.99.1
   choline + an oxidized electron acceptor <=> AH2 + betaine aldehyde  (intracellular)
   Genes: betA [CKO_02584] or MetaCyc_GJ8L_2577_MONOMER
   KEGG R01025

29. R08557, EC 1.1.1.-, 1.1.1.1, 1.1.99.1
   H(+) + NADH(2-) + betaine aldehyde <=> NAD(+) + choline  (intracellular)
   Genes: betA [CKO_02584] or MetaCyc_GJ8L_2577_MONOMER
   KEGG R08557

30. dihydrolipoylprotein:NAD+ oxidoreductase, EC 1.8.1.4
   H(+) + NADH(2-) + lipoylprotein <=> dihydrolipoylprotein + NAD(+)  (intracellular)
   Genes: lpdA [CKO_03256] or lpdA [CKO_03852]
   KEGG R03815

31. S-aminomethyldihydrolipoylprotein:(6S)-tetrahydrofolate aminomethyltransferase (ammonia-forming), EC 2.1.2.10
   NH4(+) + dihydrolipoylprotein + (6R)-5,10-methylenetetrahydrofolate <=> (6S)-5,6,7,8-tetrahydrofolate + S(8)-aminomethyldihydrolipoylprotein  (intracellular)
   Genes: gcvT [CKO_04269] or glyA [CKO_00237]
   KEGG R04125

32. glycine:lipoylprotein oxidoreductase (decarboxylating and acceptor-aminomethylating), EC 1.4.4.2
   CO(2) + S(8)-aminomethyldihydrolipoylprotein <=> glycine + lipoylprotein  (intracellular)
   Genes: gcvP [CKO_04266]
   KEGG R03425

33. Acetyl-CoA:glycine C-acetyltransferase, EC 2.3.1.29, 2.3.1.37
   H(+) + CoA + L-2-amino-3-oxobutanoate <=> acetyl-CoA(4-) + glycine  (intracellular)
   Genes: kbl [CKO_05077] or MetaCyc_GJ8L_5059_MONOMER
   KEGG R00371

34. ATP:L-aspartate 4-phosphotransferase, EC 2.7.2.4
   ATP + L-aspartate(1-) <=> 4-phosphonato-L-aspartic acid(2-) + ADP  (intracellular)
   Genes: metL [CKO_03054] or thrA [CKO_03385] or lysC [CKO_03894] or MetaCyc_GJ8L_3047_MONOMER or MetaCyc_GJ8L_3378_MONOMER or MetaCyc_GJ8L_3885_MONOMER
   KEGG R00480

35. 3-Phosphoserine:2-oxoglutarate aminotransferase, EC 2.6.1.52
   2-oxoglutarate + O-phospho-L-serine <=> 3-phospho-hydroxypyruvate + L-glutamate  (intracellular)
   Genes: serC [CKO_02165] or MetaCyc_GJ8L_2162_MONOMER
   KEGG R04173

36. L-cystathionine cysteine-lyase (deaminating; 2-oxobutanoate-forming), EC 4.4.1.1
   H2O + L-cystathionine dizwitterion <=> NH4(+) + 2-oxobutanoate + L-cysteine zwitterion  (intracellular)
   Genes: MetaCyc_GJ8L_379_MONOMER
   KEGG R01001

37. D-serine ammonia-lyase, EC 4.3.1.18
   NH4(+) + pyruvate <=> D-serine zwitterion  (intracellular)
   Genes: dsdA [CKO_00021] or MetaCyc_GJ8L_21_MONOMER
   KEGG R00221

38. aminoacetone:oxygen oxidoreductase(deaminating), EC 1.4.3.21, 1.4.3.4
   NH4(+) + hydrogen peroxide + methylglyoxal <=> ammonioacetone + H2O + dioxygen  (intracellular)
   KEGG R02529

Subsystem: Glycine, serine and threonine metabolism